A KEGG organism pathway
Organism: Pseudoxanthomonas winnipegensis (Prokaryotes > Bacteria > other Gammaproteobacteria > Pseudoxanthomonas) (part 3 of 3)
The steps and any description are KEGG's general ones. This genome's genes are matched to them by orthology.

Further reactions:
* N-Acetyl-L-glutamate 5-semialdehyde <=> N-Acetyl-L-glutamate 5-phosphate. N-Acetyl-L-glutamate 5-semialdehyde + Orthophosphate + NADP+ <=> N-Acetyl-L-glutamate 5-phosphate + NADPH + H+ (R03443, EC 1.2.1.38). Catalysed by N-acetyl-gamma-glutamyl-phosphate reductase: argC (MWN52_11085).
* S-Adenosylmethioninamine + Putrescine <=> Spermidine. S-Adenosylmethioninamine + Putrescine <=> 5'-Methylthioadenosine + Spermidine (R01920, EC 2.5.1.16). Catalysed by spermidine synthase: speE (MWN52_17180).
* sn-Glycerol 3-phosphate <=> Glycerone phosphate. sn-Glycerol 3-phosphate + NAD+ <=> Glycerone phosphate + NADH + H+ (R00842, EC 1.1.1.94). Catalysed by glycerol-3-phosphate dehydrogenase (NAD(P)+): MWN52_18470.
* sn-Glycerol 3-phosphate <=> Glycerone phosphate. sn-Glycerol 3-phosphate + NADP+ <=> Glycerone phosphate + NADPH + H+ (R00844, EC 1.1.1.94). Catalysed by glycerol-3-phosphate dehydrogenase (NAD(P)+): MWN52_18470.
* sn-Glycerol 3-phosphate <=> Glycerone phosphate. sn-Glycerol 3-phosphate + FAD <=> Glycerone phosphate + FADH2 (R00848, EC 1.1.5.3). Catalysed by glycerol-3-phosphate dehydrogenase: glpD (MWN52_02175).
* sn-Glycerol 3-phosphate <=> 1-Acyl-sn-glycerol 3-phosphate. sn-Glycerol 3-phosphate + Acyl-CoA <=> 1-Acyl-sn-glycerol 3-phosphate + CoA (R00851, EC 2.3.1.15). Catalysed by glycerol-3-phosphate O-acyltransferase: plsB (MWN52_01715).
* D-Ribulose 5-phosphate <=> D-Xylulose 5-phosphate (R01529, EC 5.1.3.1). Catalysed by ribulose-phosphate 3-epimerase: rpe (MWN52_16555).
* 2-Polyprenyl-6-methoxyphenol <=> 2-Polyprenyl-6-methoxy-1,4-benzoquinone. 2-Polyprenyl-6-methoxyphenol + Oxygen <=> 2-Polyprenyl-6-methoxy-1,4-benzoquinone + H2O (R08773, EC 1.14.13.-). Catalysed by 2-octaprenyl-6-methoxyphenol hydroxylase: ubiH.
* 2-Polyprenyl-6-methoxy-1,4-benzoquinone <=> 2-Polyprenyl-3-methyl-6-methoxy-1,4-benzoquinone. 2-Polyprenyl-6-methoxy-1,4-benzoquinone + S-Adenosyl-L-methionine <=> 2-Polyprenyl-3-methyl-6-methoxy-1,4-benzoquinone + S-Adenosyl-L-homocysteine (R08774). Catalysed by demethylmenaquinone methyltransferase / 2-methoxy-6-polyprenyl-1,4-benzoquinol methylase: ubiE.
* 2-Polyprenyl-3-methyl-6-methoxy-1,4-benzoquinone <=> 2-Polyprenyl-3-methyl-5-hydroxy-6-methoxy-1,4-benzoquinone. 2-Polyprenyl-3-methyl-6-methoxy-1,4-benzoquinone + Reduced acceptor + Oxygen <=> 2-Polyprenyl-3-methyl-5-hydroxy-6-methoxy-1,4-benzoquinone + Acceptor + H2O (R08775, EC 1.14.13.-). Catalysed by 3-demethoxyubiquinol 3-hydroxylase: MWN52_07050; 3-demethoxyubiquinol 3-hydroxylase: coq7.
* D-Fructose 6-phosphate <=> D-Fructose 1,6-bisphosphate. ATP + D-Fructose 6-phosphate <=> ADP + D-Fructose 1,6-bisphosphate (R00756, EC 2.7.1.11). Catalysed by ATP-dependent phosphofructokinase / diphosphate-dependent phosphofructokinase: MWN52_14770.
* D-Fructose 1,6-bisphosphate <=> Glycerone phosphate + D-Glyceraldehyde 3-phosphate (R01068, EC 4.1.2.13). Catalysed by fructose-bisphosphate aldolase, class I: MWN52_06785, MWN52_19110.
* D-Glyceraldehyde 3-phosphate <=> Glycerone phosphate (R01015, EC 5.3.1.1). Catalysed by triosephosphate isomerase (TIM): tpiA (MWN52_07980).
* D-Glyceraldehyde 3-phosphate <=> 3-Phospho-D-glyceroyl phosphate. D-Glyceraldehyde 3-phosphate + Orthophosphate + NAD+ <=> 3-Phospho-D-glyceroyl phosphate + NADH + H+ (R01061, EC 1.2.1.12). Catalysed by glyceraldehyde 3-phosphate dehydrogenase (phosphorylating): gap (MWN52_06760).
* D-Glyceraldehyde 3-phosphate + D-Fructose 6-phosphate <=> D-Erythrose 4-phosphate + D-Xylulose 5-phosphate. D-Fructose 6-phosphate + D-Glyceraldehyde 3-phosphate <=> D-Erythrose 4-phosphate + D-Xylulose 5-phosphate (R01067, EC 2.2.1.1). Catalysed by transketolase: tkt (MWN52_13845).
* D-Glyceraldehyde 3-phosphate + Sedoheptulose 7-phosphate <=> D-Xylulose 5-phosphate + D-Ribose 5-phosphate. Sedoheptulose 7-phosphate + D-Glyceraldehyde 3-phosphate <=> D-Ribose 5-phosphate + D-Xylulose 5-phosphate (R01641, EC 2.2.1.1). Catalysed by transketolase: tkt.
* D-Ribose 5-phosphate <=> 5-Phospho-alpha-D-ribose 1-diphosphate. ATP + D-Ribose 5-phosphate <=> AMP + 5-Phospho-alpha-D-ribose 1-diphosphate (R01049, EC 2.7.6.1). Catalysed by ribose-phosphate pyrophosphokinase: MWN52_05205.
* D-Ribose 5-phosphate <=> D-Ribulose 5-phosphate (R01056, EC 5.3.1.6). Catalysed by ribose 5-phosphate isomerase A: rpiA (MWN52_14670).
* D-Glyceraldehyde 3-phosphate + Sedoheptulose 7-phosphate <=> D-Erythrose 4-phosphate + D-Fructose 6-phosphate. Sedoheptulose 7-phosphate + D-Glyceraldehyde 3-phosphate <=> D-Erythrose 4-phosphate + D-Fructose 6-phosphate (R08575, EC 2.2.1.2). Catalysed by transaldolase: MWN52_04985.
* D-Fructose 6-phosphate <=> D-Fructose 1,6-bisphosphate. D-Fructose 1,6-bisphosphate + H2O <=> D-Fructose 6-phosphate + Orthophosphate (R00762, EC 3.1.3.11). Catalysed by fructose-1,6-bisphosphatase I: MWN52_00215.
* D-Fructose 6-phosphate <=> D-Fructose 1,6-bisphosphate. Diphosphate + D-Fructose 6-phosphate <=> Orthophosphate + D-Fructose 1,6-bisphosphate (R00764, EC 2.7.1.90). Catalysed by ATP-dependent phosphofructokinase / diphosphate-dependent phosphofructokinase: MWN52_14770.
* L-2-Aminoadipate <=> 2-Oxoadipate. L-2-Aminoadipate + 2-Oxoglutarate <=> 2-Oxoadipate + L-Glutamate (R01939, EC 2.6.1.39). Catalysed by 2-aminoadipate transaminase: MWN52_10265.
* 2-Oxoadipate <=> Glutaryl-CoA. 2-Oxoadipate + CoA + NAD+ <=> Glutaryl-CoA + CO2 + NADH + H+ (R01933, EC 1.2.1.-). Catalysed by dihydrolipoyl dehydrogenase: lpdA; 2-oxoglutarate dehydrogenase E2 component (dihydrolipoamide succinyltransferase): sucB.
* Indole <=> L-Tryptophan. L-Serine + Indole <=> L-Tryptophan + H2O (R00674, EC 4.2.1.20). Catalysed by tryptophan synthase alpha chain: trpA; tryptophan synthase beta chain: trpB.
* S-Adenosyl-L-methionine <=> S-Adenosylmethioninamine. S-Adenosyl-L-methionine + H+ <=> S-Adenosylmethioninamine + CO2 (R00178, EC 4.1.1.50). Catalysed by S-adenosylmethionine decarboxylase: speD (MWN52_02735).
* Shikimate <=> 3-Dehydroshikimate. Shikimate + PQQ <=> 3-Dehydroshikimate + PQQH2 (R02415, EC 1.1.5.8). Catalysed by quinate dehydrogenase (quinone): MWN52_01390.
* L-Arginine <=> Agmatine. L-Arginine <=> Agmatine + CO2 (R00566, EC 4.1.1.19). Catalysed by arginine decarboxylase: speA (MWN52_17170).
* Isocitrate <=> 2-Oxoglutarate. Isocitrate + NAD+ <=> 2-Oxoglutarate + CO2 + NADH + H+ (R00709, EC 1.1.1.41). Catalysed by isocitrate dehydrogenase (NAD+): MWN52_06185.
* Isocitrate <=> Oxalosuccinate. Isocitrate + NADP+ <=> Oxalosuccinate + NADPH + H+ (R01899, EC 1.1.1.42). Catalysed by isocitrate dehydrogenase: MWN52_00380.
* Oxalosuccinate <=> 2-Oxoglutarate. Oxalosuccinate <=> 2-Oxoglutarate + CO2 (R00268, EC 1.1.1.42). Catalysed by isocitrate dehydrogenase: MWN52_00380.
* (S)-Malate <=> Oxaloacetate. (S)-Malate + Quinone <=> Oxaloacetate + Hydroquinone (R00361, EC 1.1.5.4). Catalysed by malate dehydrogenase (quinone): mqo (MWN52_12875).
* (S)-Malate <=> Fumarate. (S)-Malate <=> Fumarate + H2O (R01082, EC 4.2.1.2). Catalysed by fumarate hydratase, class I: MWN52_10850; fumarate hydratase, class II: MWN52_11200.
* D-Glucose 1-phosphate <=> alpha-D-Glucose 6-phosphate (R00959, EC 5.4.2.2). Catalysed by phosphomannomutase / phosphoglucomutase: MWN52_02885, MWN52_17105.
* alpha-D-Glucose 6-phosphate <=> beta-D-Glucose 6-phosphate (R02739, EC 5.1.3.15, 5.3.1.9). Catalysed by glucose-6-phosphate 1-epimerase: MWN52_00795; glucose-6-phosphate isomerase: pgi (MWN52_07730).
* beta-D-Glucose 6-phosphate <=> D-Glucono-1,5-lactone 6-phosphate. beta-D-Glucose 6-phosphate + NADP+ <=> D-Glucono-1,5-lactone 6-phosphate + NADPH + H+ (R02736, EC 1.1.1.363, 1.1.1.49). Catalysed by glucose-6-phosphate 1-dehydrogenase: zwf (MWN52_01850), zwf (MWN52_11950).
* D-Glucono-1,5-lactone 6-phosphate <=> 6-Phospho-D-gluconate. D-Glucono-1,5-lactone 6-phosphate + H2O <=> 6-Phospho-D-gluconate (R02035, EC 3.1.1.31). Catalysed by 6-phosphogluconolactonase: pgl (MWN52_01845).
* 6-Phospho-D-gluconate <=> D-Ribulose 5-phosphate. 6-Phospho-D-gluconate + NADP+ <=> D-Ribulose 5-phosphate + CO2 + NADPH + H+ (R01528, EC 1.1.1.44). Catalysed by 6-phosphogluconate dehydrogenase: gndA (MWN52_15715), gnd (MWN52_16915).
* 6-Phospho-D-gluconate <=> D-Ribulose 5-phosphate. 6-Phospho-D-gluconate + NAD+ <=> D-Ribulose 5-phosphate + CO2 + NADH + H+ (R10221, EC 1.1.1.343). Catalysed by 6-phosphogluconate dehydrogenase: gndA, gnd.
* beta-D-Glucose 6-phosphate <=> D-Glucono-1,5-lactone 6-phosphate. beta-D-Glucose 6-phosphate + NAD+ <=> D-Glucono-1,5-lactone 6-phosphate + NADH + H+ (R10907, EC 1.1.1.363). Catalysed by glucose-6-phosphate 1-dehydrogenase: zwf.
* alpha-D-Glucose 6-phosphate <=> beta-D-Fructose 6-phosphate (R02740, EC 5.3.1.9). Catalysed by glucose-6-phosphate isomerase: pgi.
* alpha-D-Glucose 6-phosphate <=> D-Fructose 6-phosphate (R13199, EC 5.3.1.9). Catalysed by glucose-6-phosphate isomerase: pgi.
* D-Glucose 1-phosphate <=> D-Glucose 6-phosphate (R08639, EC 5.4.2.2). Catalysed by phosphomannomutase / phosphoglucomutase: MWN52_02885, MWN52_17105.
* D-Glucose 6-phosphate <=> D-Glucose. ATP + D-Glucose <=> ADP + D-Glucose 6-phosphate (R00299, EC 2.7.1.2). Catalysed by glucokinase: MWN52_01725, glk (MWN52_11385), MWN52_12070, MWN52_17480.
* D-Gluconic acid <=> 6-Phospho-D-gluconate. ATP + D-Gluconic acid <=> ADP + 6-Phospho-D-gluconate (R01737, EC 2.7.1.12). Catalysed by gluconokinase: MWN52_11955.
* D-Glucose <=> D-Glucono-1,5-lactone. D-Glucose + Ubiquinone <=> D-Glucono-1,5-lactone + Ubiquinol (R06620, EC 1.1.5.2). Catalysed by quinoprotein glucose dehydrogenase: MWN52_03230.
* D-Glucose 6-phosphate <=> D-Fructose 6-phosphate (R00771, EC 5.3.1.9). Catalysed by glucose-6-phosphate isomerase: pgi.
* 1D-myo-Inositol 3-phosphate <=> myo-Inositol. 1D-myo-Inositol 3-phosphate + H2O <=> myo-Inositol + Orthophosphate (R01187, EC 3.1.3.25). Catalysed by myo-inositol-1(or 4)-monophosphatase: MWN52_12495.
* Starch <=> D-Glucose 1-phosphate. Starch + Orthophosphate <=> Amylose + D-Glucose 1-phosphate (R02111, EC 2.4.1.1). Catalysed by 4-alpha-glucanotransferase: MWN52_16960.
* L-Homoserine <=> O-Succinyl-L-homoserine. Succinyl-CoA + L-Homoserine <=> CoA + O-Succinyl-L-homoserine (R01777, EC 2.3.1.46). Catalysed by homoserine O-acetyltransferase/O-succinyltransferase: MWN52_08235, MWN52_14510.
* O-Succinyl-L-homoserine <=> Succinate + L-Cystathionine. O-Succinyl-L-homoserine + L-Cysteine <=> L-Cystathionine + Succinate (R03260, EC 2.5.1.48). Catalysed by cystathionine gamma-synthase: MWN52_14505.
* Succinate <=> Succinyl-CoA. ATP + Succinate + CoA <=> ADP + Orthophosphate + Succinyl-CoA (R00405, EC 6.2.1.5). Catalysed by succinyl-CoA synthetase alpha subunit: sucD (MWN52_06825); succinyl-CoA synthetase beta subunit: sucC (MWN52_06820).
* Succinate <=> Fumarate. Quinone + Succinate <=> Hydroquinone + Fumarate (R02164, EC 1.3.5.1). Catalysed by succinate dehydrogenase flavoprotein subunit: sdhA (MWN52_10735); succinate dehydrogenase iron-sulfur subunit: MWN52_10730; succinate dehydrogenase cytochrome b subunit: sdhC (MWN52_10745); succinate dehydrogenase membrane anchor subunit: sdhD (MWN52_10740).
* L-Threonine <=> Glycine. L-Threonine <=> Glycine + Acetaldehyde (R00751, EC 4.1.2.48). Catalysed by threonine aldolase: MWN52_02685.
* L-Threonine <=> 2-Oxobutanoate. L-Threonine <=> 2-Oxobutanoate + Ammonia (R00996, EC 4.3.1.19). Catalysed by threonine dehydratase: MWN52_01355, MWN52_09800, ilvA.
* beta-Citronellol <=> (R)-(+)-Citronellal. beta-Citronellol + NAD+ <=> (R)-(+)-Citronellal + NADH + H+ (R10125, EC 1.1.1.-). Catalysed by citronellol/citronellal dehydrogenase: MWN52_14745.
* Penicillin <=> 6-Aminopenicillanate. Penicillin + H2O <=> Carboxylate + 6-Aminopenicillanate (R02170, EC 3.5.1.11). Catalysed by penicillin G amidase: MWN52_12160.
* Penicillin <=> Penicilloic acid. Penicillin + H2O <=> Penicilloic acid (R06363, EC 3.5.2.6). Catalysed by beta-lactamase class A: bla (MWN52_14115).
* Fe-coproporphyrin III <=> Coproporphyrin III. Fe-coproporphyrin III + 2 H+ <=> Coproporphyrin III + Fe2+ (R11329, EC 4.99.1.9). Catalysed by protoporphyrin/coproporphyrin ferrochelatase: hemH.
* Aminofructose 6-phosphate <=> Iminoerythrose 4-phosphate. Aminofructose 6-phosphate + D-Ribose 5-phosphate <=> Iminoerythrose 4-phosphate + Sedoheptulose 7-phosphate (R06590, EC 2.2.1.1). Catalysed by transketolase: tkt.
* AMP <=> ADP. ATP + AMP <=> 2 ADP (R00127, EC 2.7.4.3). Catalysed by adenylate kinase: MWN52_14765.
* IMP <=> 1-(5'-Phosphoribosyl)-5-formamido-4-imidazolecarboxamide. IMP + H2O <=> 1-(5'-Phosphoribosyl)-5-formamido-4-imidazolecarboxamide (R01127, EC 3.5.4.10). Catalysed by phosphoribosylaminoimidazolecarboxamide formyltransferase / IMP cyclohydrolase: purH (MWN52_16185).
* IMP <=> Xanthosine 5'-phosphate. IMP + NAD+ + H2O <=> Xanthosine 5'-phosphate + NADH + H+ (R01130, EC 1.1.1.205). Catalysed by IMP dehydrogenase: guaB (MWN52_09935).
* Xanthosine 5'-phosphate <=> Xanthine. Xanthosine 5'-phosphate + Diphosphate <=> Xanthine + 5-Phospho-alpha-D-ribose 1-diphosphate (R02142, EC 2.4.2.8). Catalysed by hypoxanthine phosphoribosyltransferase: MWN52_06560.
* Xanthosine 5'-phosphate <=> Xanthosine. Xanthosine 5'-phosphate + H2O <=> Xanthosine + Orthophosphate (R02719, EC 3.1.3.5). Catalysed by 5'-nucleotidase: MWN52_10515; 5'/3'-nucleotidase: surE (MWN52_12005).
* L-Asparagine <=> L-Aspartate. L-Asparagine + H2O <=> L-Aspartate + Ammonia (R00485, EC 3.5.1.1). Catalysed by L-asparaginase: MWN52_05110; L-asparaginase / beta-aspartyl-peptidase: MWN52_06915, MWN52_18125.
* Sulfate <=> Adenylyl sulfate. ATP + Sulfate <=> Diphosphate + Adenylyl sulfate (R00529, EC 2.7.7.4). Catalysed by bifunctional enzyme CysN/CysC: cysN (MWN52_04075); sulfate adenylyltransferase subunit 2: cysD (MWN52_04070).
* L-Asparagine <=> L-Aspartate. ATP + L-Aspartate + L-Glutamine + H2O <=> AMP + Diphosphate + L-Asparagine + L-Glutamate (R00578, EC 6.3.5.4). Catalysed by asparagine synthase (glutamine-hydrolysing): asnB (MWN52_12175).
* N-Acetylornithine <=> L-Ornithine. N-Acetylornithine + H2O <=> Acetate + L-Ornithine (R00669, EC 3.5.1.16). Catalysed by acetylornithine deacetylase: MWN52_11100.
* Ethanol <=> Acetaldehyde. Ethanol + NADP+ <=> Acetaldehyde + NADPH + H+ (R00746, EC 1.1.1.2). Catalysed by alcohol dehydrogenase (NADP+): MWN52_00790.
* Ethanol <=> Acetaldehyde. Ethanol + NAD+ <=> Acetaldehyde + NADH + H+ (R00754, EC 1.1.1.1). Catalysed by S-(hydroxymethyl)glutathione dehydrogenase / alcohol dehydrogenase: MWN52_17335; alcohol dehydrogenase, propanol-preferring: adhP (MWN52_00285).
* 5-Phosphoribosylamine <=> 5-Phospho-alpha-D-ribose 1-diphosphate. 5-Phosphoribosylamine + Diphosphate + L-Glutamate <=> L-Glutamine + 5-Phospho-alpha-D-ribose 1-diphosphate + H2O (R01072, EC 2.4.2.14). Catalysed by amidophosphoribosyltransferase: purF (MWN52_05630).
* L-Leucine <=> 4-Methyl-2-oxopentanoate. L-Leucine + H2O + NAD+ <=> 4-Methyl-2-oxopentanoate + Ammonia + NADH + H+ (R01088, EC 1.4.1.9). Catalysed by leucine dehydrogenase: MWN52_09000.
* L-Leucine <=> 4-Methyl-2-oxopentanoate. L-Leucine + 2-Oxoglutarate <=> 4-Methyl-2-oxopentanoate + L-Glutamate (R01090, EC 2.6.1.42). Catalysed by branched-chain amino acid aminotransferase: MWN52_05100.
* Butanoyl-CoA <=> Crotonoyl-CoA. Butanoyl-CoA + NAD+ <=> Crotonoyl-CoA + NADH + H+ (R01171, EC 1.3.1.44). Catalysed by enoyl-[acyl-carrier protein] reductase / trans-2-enoyl-CoA reductase (NAD+): MWN52_01085.
* alpha-D-Glucose <=> beta-D-Glucose (R01602, EC 5.1.3.3). Catalysed by aldose 1-epimerase: MWN52_02145.
* beta-D-Glucose <=> beta-D-Glucose 6-phosphate. ATP + beta-D-Glucose <=> ADP + beta-D-Glucose 6-phosphate (R01600, EC 2.7.1.2). Catalysed by glucokinase: MWN52_01725, glk, MWN52_12070, MWN52_17480.
* alpha-D-Glucose <=> alpha-D-Glucose 6-phosphate. ATP + alpha-D-Glucose <=> ADP + alpha-D-Glucose 6-phosphate (R01786, EC 2.7.1.2). Catalysed by glucokinase: MWN52_01725, glk, MWN52_12070, MWN52_17480.
* (S)-3-Hydroxybutanoyl-CoA <=> Acetoacetyl-CoA. (S)-3-Hydroxybutanoyl-CoA + NAD+ <=> Acetoacetyl-CoA + NADH + H+ (R01975, EC 1.1.1.35). Catalysed by 3-hydroxyacyl-CoA dehydrogenase / enoyl-CoA hydratase / 3-hydroxybutyryl-CoA epimerase: MWN52_06490.
* N-Acetylornithine <=> N-Acetyl-L-glutamate 5-semialdehyde. N-Acetylornithine + 2-Oxoglutarate <=> N-Acetyl-L-glutamate 5-semialdehyde + L-Glutamate (R02283, EC 2.6.1.11). Catalysed by acetylornithine/N-succinyldiaminopimelate aminotransferase: MWN52_14730.
* Prunasin <=> Mandelonitrile. Prunasin + H2O <=> Mandelonitrile + D-Glucose (R02558, EC 3.2.1.21). Catalysed by beta-glucosidase: MWN52_07590, MWN52_08225, bglX.
* Prunasin <=> Amygdalin. Prunasin + D-Glucose <=> Amygdalin + H2O (R02985, EC 3.2.1.21). Catalysed by beta-glucosidase: MWN52_07590, MWN52_08225, bglX.
* (S)-3-Hydroxybutanoyl-CoA <=> Crotonoyl-CoA. (S)-3-Hydroxybutanoyl-CoA <=> Crotonoyl-CoA + H2O (R03026, EC 4.2.1.150, 4.2.1.17). Catalysed by enoyl-CoA hydratase: MWN52_01225; short-chain-enoyl-CoA hydratase: MWN52_07245; 3-hydroxyacyl-CoA dehydrogenase / enoyl-CoA hydratase / 3-hydroxybutyryl-CoA epimerase: MWN52_06490.
* Links (S)-2-Methylbutanoyl-CoA and CoA. (S)-2-Methylbutanoyl-CoA + Enzyme N6-(dihydrolipoyl)lysine <=> CoA + [Dihydrolipoyllysine-residue (2-methylpropanoyl)transferase] S-(2-methylbutanoyl)dihydrolipoyllysine (R03174, EC 2.3.1.168). Catalysed by 2-oxoisovalerate dehydrogenase E2 component (dihydrolipoyl transacylase): MWN52_16755.
* 5-Phosphoribosylamine <=> 5'-Phosphoribosylglycinamide. ATP + 5-Phosphoribosylamine + Glycine <=> ADP + Orthophosphate + 5'-Phosphoribosylglycinamide (R04144, EC 6.3.4.13). Catalysed by phosphoribosylamine---glycine ligase: purD (MWN52_16190).
* 5'-Phosphoribosylglycinamide <=> 5'-Phosphoribosyl-N-formylglycinamide. 10-Formyltetrahydrofolate + 5'-Phosphoribosylglycinamide <=> Tetrahydrofolate + 5'-Phosphoribosyl-N-formylglycinamide (R04325, EC 2.1.2.2). Catalysed by phosphoribosylglycinamide formyltransferase 1: purN (MWN52_12735).
* 5'-Phosphoribosyl-N-formylglycinamide <=> 2-(Formamido)-N1-(5'-phosphoribosyl)acetamidine. ATP + 5'-Phosphoribosyl-N-formylglycinamide + L-Glutamine + H2O <=> ADP + Orthophosphate + 2-(Formamido)-N1-(5'-phosphoribosyl)acetamidine + L-Glutamate (R04463, EC 6.3.5.3). Catalysed by phosphoribosylformylglycinamidine synthase: purL (MWN52_03095).
* 2-(Formamido)-N1-(5'-phosphoribosyl)acetamidine <=> Aminoimidazole ribotide. ATP + 2-(Formamido)-N1-(5'-phosphoribosyl)acetamidine <=> ADP + Orthophosphate + Aminoimidazole ribotide (R04208, EC 6.3.3.1). Catalysed by phosphoribosylformylglycinamidine cyclo-ligase: purM (MWN52_12730).
* Aminoimidazole ribotide <=> 5-Carboxyamino-1-(5-phospho-D-ribosyl)imidazole. ATP + Aminoimidazole ribotide + HCO3- <=> ADP + Orthophosphate + 5-Carboxyamino-1-(5-phospho-D-ribosyl)imidazole (R07404, EC 6.3.4.18). Catalysed by 5-(carboxyamino)imidazole ribonucleotide synthase: MWN52_05925.
* 5-Carboxyamino-1-(5-phospho-D-ribosyl)imidazole <=> 1-(5-Phospho-D-ribosyl)-5-amino-4-imidazolecarboxylate (R07405, EC 5.4.99.18). Catalysed by 5-(carboxyamino)imidazole ribonucleotide mutase: purE (MWN52_05920).
* 1-(5-Phospho-D-ribosyl)-5-amino-4-imidazolecarboxylate <=> 1-(5'-Phosphoribosyl)-5-amino-4-(N-succinocarboxamide)-imidazole. ATP + 1-(5-Phospho-D-ribosyl)-5-amino-4-imidazolecarboxylate + L-Aspartate <=> ADP + Orthophosphate + 1-(5'-Phosphoribosyl)-5-amino-4-(N-succinocarboxamide)-imidazole (R04591, EC 6.3.2.6). Catalysed by phosphoribosylaminoimidazole-succinocarboxamide synthase: MWN52_16565.
* 1-(5'-Phosphoribosyl)-5-amino-4-(N-succinocarboxamide)-imidazole <=> 1-(5'-Phosphoribosyl)-5-amino-4-imidazolecarboxamide. 1-(5'-Phosphoribosyl)-5-amino-4-(N-succinocarboxamide)-imidazole <=> Fumarate + 1-(5'-Phosphoribosyl)-5-amino-4-imidazolecarboxamide (R04559, EC 4.3.2.2). Catalysed by adenylosuccinate lyase: purB (MWN52_11205).
* 1-(5'-Phosphoribosyl)-5-amino-4-imidazolecarboxamide <=> 1-(5'-Phosphoribosyl)-5-formamido-4-imidazolecarboxamide. 10-Formyltetrahydrofolate + 1-(5'-Phosphoribosyl)-5-amino-4-imidazolecarboxamide <=> Tetrahydrofolate + 1-(5'-Phosphoribosyl)-5-formamido-4-imidazolecarboxamide (R04560, EC 2.1.2.3). Catalysed by phosphoribosylaminoimidazolecarboxamide formyltransferase / IMP cyclohydrolase: purH.
* 5'-Phosphoribosylglycinamide <=> 5'-Phosphoribosyl-N-formylglycinamide. Formate + ATP + 5'-Phosphoribosylglycinamide <=> ADP + Orthophosphate + 5'-Phosphoribosyl-N-formylglycinamide (R06974, EC 6.3.1.21). Catalysed by phosphoribosylglycinamide formyltransferase 2: purT (MWN52_13355).
* (2S,3S)-3-Hydroxy-2-methylbutanoyl-CoA <=> 2-Methylacetoacetyl-CoA. (2S,3S)-3-Hydroxy-2-methylbutanoyl-CoA + NAD+ <=> 2-Methylacetoacetyl-CoA + NADH + H+ (R04203, EC 1.1.1.35). Catalysed by 3-hydroxyacyl-CoA dehydrogenase / enoyl-CoA hydratase / 3-hydroxybutyryl-CoA epimerase: MWN52_06490.
* (2S,3S)-3-Hydroxy-2-methylbutanoyl-CoA <=> 2-Methylbut-2-enoyl-CoA. (2S,3S)-3-Hydroxy-2-methylbutanoyl-CoA <=> 2-Methylbut-2-enoyl-CoA + H2O (R04204, EC 4.2.1.17). Catalysed by enoyl-CoA hydratase: MWN52_01225; 3-hydroxyacyl-CoA dehydrogenase / enoyl-CoA hydratase / 3-hydroxybutyryl-CoA epimerase: MWN52_06490.
* 2-Octaprenyl-6-methoxy-1,4-benzoquinone <=> 2-Octaprenyl-3-methyl-6-methoxy-1,4-benzoquinone. 2-Octaprenyl-6-methoxy-1,4-benzoquinone + S-Adenosyl-L-methionine <=> 2-Octaprenyl-3-methyl-6-methoxy-1,4-benzoquinone + S-Adenosyl-L-homocysteine (R04990). Catalysed by demethylmenaquinone methyltransferase / 2-methoxy-6-polyprenyl-1,4-benzoquinol methylase: ubiE.
* Ethanol <=> Acetaldehyde. Ethanol + 2 Ferricytochrome c <=> 2 Ferrocytochrome c + Acetaldehyde + 2 H+ (R05198, EC 1.1.2.8). Catalysed by alcohol dehydrogenase (cytochrome c): MWN52_00300.
* 2-Octaprenyl-3-methyl-5-hydroxy-6-methoxy-1,4-benzoquinone <=> Ubiquinone-8. 2-Octaprenyl-3-methyl-5-hydroxy-6-methoxy-1,4-benzoquinone + S-Adenosyl-L-methionine <=> Ubiquinone-8 + S-Adenosyl-L-homocysteine (R05614, EC 2.1.1.64). Catalysed by 2-polyprenyl-6-hydroxyphenyl methylase / 3-demethylubiquinone-9 3-methyltransferase: ubiG.
* Ethanol <=> Acetaldehyde. Ethanol + Ubiquinone <=> Acetaldehyde + Ubiquinol (R09479, EC 1.1.5.5). Catalysed by alcohol dehydrogenase (quinone), cytochrome c subunit: MWN52_19260.
* UDP-glucose <=> D-Glucose 1-phosphate. UTP + D-Glucose 1-phosphate <=> Diphosphate + UDP-glucose (R00289, EC 2.7.7.9). Catalysed by UTP--glucose-1-phosphate uridylyltransferase: galU (MWN52_09140).
* D-Fructose <=> D-Fructose 6-phosphate. ATP + D-Fructose <=> ADP + D-Fructose 6-phosphate (R00760, EC 2.7.1.4). Catalysed by fructokinase: MWN52_10350, MWN52_18940.
* Sucrose <=> D-Fructose. Sucrose + H2O <=> D-Fructose + D-Glucose (R00801, EC 3.2.1.20). Catalysed by alpha-glucosidase: MWN52_01470, MWN52_11800.
* UDP-glucose <=> alpha,alpha'-Trehalose 6-phosphate. UDP-glucose + alpha-D-Glucose 6-phosphate <=> UDP + alpha,alpha'-Trehalose 6-phosphate (R02737, EC 2.4.1.15). Catalysed by trehalose 6-phosphate synthase: otsA (MWN52_02450).
* alpha,alpha'-Trehalose 6-phosphate <=> alpha,alpha-Trehalose. alpha,alpha'-Trehalose 6-phosphate + H2O <=> alpha,alpha-Trehalose + Orthophosphate (R02778, EC 3.1.3.12). Catalysed by trehalose 6-phosphate phosphatase: otsB (MWN52_02460).
* (S)-3-Methyl-2-oxopentanoic acid + Enzyme N6-(lipoyl)lysine <=> [Dihydrolipoyllysine-residue (2-methylpropanoyl)transferase] S-(2-methylbutanoyl)dihydrolipoyllysine + CO2 (R04225, EC 1.2.4.4). Catalysed by 2-oxoisovalerate dehydrogenase E1 component subunit alpha: pdhA (MWN52_16740); 2-oxoisovalerate dehydrogenase E1 component subunit beta: MWN52_16745.
* Enzyme N6-(dihydrolipoyl)lysine + NAD+ <=> Enzyme N6-(lipoyl)lysine + NADH + H+ (R07618, EC 1.8.1.4). Catalysed by dihydrolipoyl dehydrogenase: lpdA.

Other genes on the map:
* MWN52_00165: pyruvate, phosphate dikinase [K01006; EC 2.7.9.1]
* MWN52_09085: carbon-nitrogen hydrolase [K12251; EC 3.5.1.53]

Name of this pathway: Biosynthesis of secondary metabolites - Pseudoxanthomonas winnipegensis
KEGG pathway pwi01110

Modules complete in this genome:
* Valine/isoleucine biosynthesis, pyruvate => valine / 2-oxobutanoate => isoleucine (M00019)
* Shikimate pathway, phosphoenolpyruvate + erythrose-4P => chorismate (M00022)
* Tryptophan biosynthesis, chorismate => tryptophan (M00023)
* Phenylalanine biosynthesis, chorismate => phenylpyruvate => phenylalanine (M00024)
* Riboflavin biosynthesis, plants and bacteria, GTP => riboflavin/FMN/FAD (M00125)
* Histidine biosynthesis, PRPP => histidine (M00026)
* Glyoxylate cycle (M00012)
* Pantothenate biosynthesis, valine/L-aspartate => pantothenate (M00119)
* Threonine biosynthesis, aspartate => homoserine => threonine (M00018)
* Heme biosynthesis, plants and bacteria, glutamate => heme (M00121)
* Leucine biosynthesis, 2-oxoisovalerate => 2-oxoisocaproate (M00432)
* Siroheme biosynthesis, glutamyl-tRNA => siroheme (M00846)
* dTDP-L-Rha biosynthesis, Glc-1P => dTDP-L-Rha (M00793)

Related pathways:
* Glycolysis / Gluconeogenesis; Citrate cycle (TCA cycle); Pentose phosphate pathway; Ascorbate and aldarate metabolism; Ubiquinone and other terpenoid-quinone biosynthesis; Arginine biosynthesis; Purine metabolism; Alanine, aspartate and glutamate metabolism; Glycine, serine and threonine metabolism; Monobactam biosynthesis; Cysteine and methionine metabolism; Valine, leucine and isoleucine degradation; Valine, leucine and isoleucine biosynthesis; Lysine biosynthesis; Penicillin and cephalosporin biosynthesis; Carbapenem biosynthesis; Histidine metabolism; Tryptophan metabolism; Phenylalanine, tyrosine and tryptophan biosynthesis; Novobiocin biosynthesis; Cyanoamino acid metabolism; Starch and sucrose metabolism; Streptomycin biosynthesis; Polyketide sugar unit biosynthesis; Acarbose and validamycin biosynthesis; Glycerophospholipid metabolism; alpha-Linolenic acid metabolism; Glyoxylate and dicarboxylate metabolism; Butanoate metabolism; Riboflavin metabolism; Pantothenate and CoA biosynthesis; Porphyrin metabolism; Terpenoid backbone biosynthesis; Biosynthesis of various plant secondary metabolites
